One subsystem of Path2Models BMID000000140819, a genome-scale metabolic model of Rhodopseudomonas palustris (strain TIE-1): 8 reactions and 11 genes.
The model assigns no subsystems; reactions are grouped by the KEGG pathway of their KEGG reaction, so a group may be only a fragment of its pathway. Arrows are two-way because the pipeline did not curate directions.

1. D-glyceraldehyde-3-phosphate aldose-ketose-isomerase, EC 5.3.1.1
   glycerone phosphate <=> D-glyceraldehyde 3-phosphate  (intracellular)
   Genes: Rpal_3233 or MetaCyc_GHPC_3262_MONOMER
   KEGG R01015

2. 1D-myo-Inositol 4-phosphate phosphohydrolase, EC 3.1.3.25
   H2O + 1D-myo-inositol 4-phosphate(2-) <=> myo-inositol + phosphate  (intracellular)
   Genes: Rpal_0973 or Rpal_1007 or Rpal_1347
   KEGG R01186

3. 1D-myo-Inositol 3-phosphate phosphohydrolase, EC 3.1.3.25
   H2O + 1D-myo-inositol 3-phosphate(2-) <=> myo-inositol + phosphate  (intracellular)
   Genes: Rpal_0973 or Rpal_1007 or Rpal_1347 or MetaCyc_GHPC_1362_MONOMER or MetaCyc_GHPC_1831_MONOMER
   KEGG R01187

4. 1D-myo-Inositol 1-phosphate phosphohydrolase, EC 3.1.3.25
   H2O + 1D-myo-inositol 1-phosphate(2-) <=> myo-inositol + phosphate  (intracellular)
   Genes: Rpal_0973 or Rpal_1007 or Rpal_1347 or MetaCyc_GHPC_1362_MONOMER or MetaCyc_GHPC_1831_MONOMER or MetaCyc_GHPC_1020_MONOMER
   KEGG R01185

5. myo-inositol-hexakisphosphate 4-phosphohydrolase, EC 3.1.3.26, 3.1.3.62
   H2O + 1D-myo-inositol hexakisphosphate <=> 1D-myo-inositol 1,2,3,5,6-pentakisphosphate(10-) + phosphate  (intracellular)
   Genes: MetaCyc_GHPC_843_MONOMER
   KEGG R03372

6. 1D-myo-inositol-3-phosphate lyase (isomerizing), EC 5.5.1.4
   beta-D-glucose 6-phosphate(2-) <=> 1D-myo-inositol 3-phosphate(2-)  (intracellular)
   KEGG R07324

7. 3-Oxopropanoate:NAD+ oxidoreductase (decarboxylating, CoA-acetylating), EC 1.2.1.-, 1.2.1.18, 1.2.1.27
   CoA + 3-oxopropanoate + NAD(+) <=> NADH(2-) + CO(2) + acetyl-CoA(4-)  (intracellular)
   Genes: Rpal_3940 or MetaCyc_GHPC_3980_MONOMER
   KEGG R00705

8. 3-Oxopropanoate:NADP+ oxidoreductase (decarboxylating, CoA-acetylating), EC 1.2.1.-, 1.2.1.18
   CO(2) + acetyl-CoA(4-) + NADPH <=> CoA + 3-oxopropanoate + NADP(+)  (intracellular)
   Genes: Rpal_3940
   KEGG R00706

Subsystem: Inositol phosphate metabolism